Lactobacillus aviarius strain UMNLAv5 (Tjmoutinho/Lactobacillus): Pyruvate metabolism
Organism: Ligilactobacillus aviarius
5 reactions and 5 genes.
The model file names no subsystems; reactions are grouped by the subsystem or pathway that their identifiers have in BiGG, VMH, KEGG or MetaCyc, so a group may be only a fragment of its pathway.

1. (R)-Lactate:ferricytochrome-c 2-oxidoreductase (rxn00146_c), EC 1.1.2.4
   2 Cytochrome c3+ + D-Lactate <-> Pyruvate + 2 H+ + 2 Cytochrome c2+  (cytosol)
   Genes: 1606__SBML_DOT2SBML_DOT__peg_._1143 or 1606__SBML_DOT2SBML_DOT__peg_._1393

2. (R)-Lactate:NAD+ oxidoreductase (rxn00500_c), EC 1.1.1.28
   NAD + D-Lactate <-> NADH + Pyruvate + H+  (cytosol)
   Genes: (1606__SBML_DOT2SBML_DOT__peg_._1143 or 1606__SBML_DOT2SBML_DOT__peg_._1393) or (1606__SBML_DOT2SBML_DOT__peg_._1143 or 1606__SBML_DOT2SBML_DOT__peg_._1393)

3. (S)-Lactate:ferricytochrome-c 2-oxidoreductase (rxn00145_c), EC 1.1.2.3
   2 Cytochrome c3+ + L-Lactate <-> Pyruvate + 2 H+ + 2 Cytochrome c2+  (cytosol)
   Genes: 1606__SBML_DOT2SBML_DOT__peg_._22

4. oxaloacetate carboxy-lyase (pyruvate-forming) (rxn00162_c), EC 1.1.1.38, 1.1.1.40, 4.1.1.112
   Oxaloacetate + H+ -> CO2 + Pyruvate  (cytosol)
   Genes: 1606__SBML_DOT2SBML_DOT__peg_._1411

5. (S)-malate:NAD+ oxidoreductase (decarboxylating) (rxn00159_c), EC 1.1.1.38, 1.1.1.39
   NAD + L-Malate -> NADH + CO2 + Pyruvate  (cytosol)
   Genes: 1606__SBML_DOT2SBML_DOT__peg_._296